A KEGG organism pathway
Organism: Arthrobacter sp. 7749 (Prokaryotes > Bacteria > Actinomycetota > Arthrobacter)
Projected from a reference pathway through KEGG orthologs, so not all of it need apply to this organism.

Reaction sequence 1
1. Pyruvate + Thiamin diphosphate => 2-(alpha-Hydroxyethyl)thiamine diphosphate. Pyruvate + Thiamin diphosphate <=> 2-(alpha-Hydroxyethyl)thiamine diphosphate + CO2 (R00014, EC 1.2.4.1). Catalysed by pyruvate dehydrogenase E1 component: aceE (CGQ24_11260).
2. 2-(alpha-Hydroxyethyl)thiamine diphosphate + Enzyme N6-(lipoyl)lysine <=> [Dihydrolipoyllysine-residue acetyltransferase] S-acetyldihydrolipoyllysine + Thiamin diphosphate (R03270, EC 1.2.4.1). Catalysed by pyruvate dehydrogenase E1 component: aceE.
3. [Dihydrolipoyllysine-residue acetyltransferase] S-acetyldihydrolipoyllysine <=> Acetyl-CoA + Enzyme N6-(dihydrolipoyl)lysine. Acetyl-CoA + Enzyme N6-(dihydrolipoyl)lysine <=> CoA + [Dihydrolipoyllysine-residue acetyltransferase] S-acetyldihydrolipoyllysine (R02569, EC 2.3.1.12). Catalysed by pyruvate dehydrogenase E2 component (dihydrolipoyllysine-residue acetyltransferase): sucB (CGQ24_07950).
  Alternative to steps 1-3: Pyruvate => Acetyl-CoA. Pyruvate + CoA + NAD+ <=> Acetyl-CoA + CO2 + NADH + H+ (R00209, EC 1.2.1.104). Catalysed by pyruvate dehydrogenase E1 component: aceE; dihydrolipoyl dehydrogenase: lpdA (CGQ24_07955); pyruvate dehydrogenase E2 component (dihydrolipoyllysine-residue acetyltransferase): sucB.
4. Enzyme N6-(dihydrolipoyl)lysine <=> Enzyme N6-(lipoyl)lysine. Enzyme N6-(dihydrolipoyl)lysine + NAD+ <=> Enzyme N6-(lipoyl)lysine + NADH + H+ (R07618, EC 1.8.1.4). Catalysed by dihydrolipoyl dehydrogenase: lpdA.

Further reactions
  Oxaloacetate <=> (S)-Malate. (S)-Malate + NAD+ <=> Oxaloacetate + NADH + H+ (R00342, EC 1.1.1.37). Catalysed by malate dehydrogenase: CGQ24_05290.
  Phosphoenolpyruvate => Pyruvate. ATP + Pyruvate <=> ADP + Phosphoenolpyruvate (R00200, EC 2.7.1.40). Catalysed by pyruvate kinase: pyk (CGQ24_08685).
  Acetate <=> Acetyl adenylate. ATP + Acetate <=> Diphosphate + Acetyl adenylate (R00316, EC 6.2.1.1). Catalysed by acetyl-CoA synthetase: acs (CGQ24_05555), acs (CGQ24_17950), CGQ24_18245.
  Acetyl adenylate <=> Acetyl-CoA. Acetyl adenylate + CoA <=> AMP + Acetyl-CoA (R00236, EC 6.2.1.1). Catalysed by acetyl-CoA synthetase: acs, CGQ24_18245.
  Acetyl-CoA => Acetoacetyl-CoA. 2 Acetyl-CoA <=> CoA + Acetoacetyl-CoA (R00238, EC 2.3.1.9). Catalysed by acetyl-CoA C-acetyltransferase: CGQ24_01675, CGQ24_04660, CGQ24_10370, CGQ24_10865.
  Acetyl-CoA => (S)-Malate. (S)-Malate + CoA <=> Acetyl-CoA + H2O + Glyoxylate (R00472, EC 2.3.3.9). Catalysed by malate synthase: CGQ24_00995, CGQ24_17645.
  (S)-Malate <=> Pyruvate. (S)-Malate + NAD+ <=> Pyruvate + CO2 + NADH + H+ (R00214, EC 1.1.1.38). Catalysed by malate dehydrogenase (oxaloacetate-decarboxylating): CGQ24_00990, CGQ24_03515.
  Pyruvate => Oxaloacetate. ATP + Pyruvate + HCO3- <=> ADP + Orthophosphate + Oxaloacetate (R00344, EC 6.4.1.1). Catalysed by pyruvate carboxylase: CGQ24_07260.
  Pyruvate => Acetate. Pyruvate + Ubiquinone + H2O <=> Acetate + Ubiquinol + CO2 (R03145, EC 1.2.5.1). Catalysed by pyruvate dehydrogenase (quinone): CGQ24_09350.
  Acetate <=> Acetyl-CoA. Succinyl-CoA + Acetate <=> Acetyl-CoA + Succinate (R10343, EC 2.8.3.18). Catalysed by succinyl-CoA:acetate CoA-transferase: CGQ24_16735.
  Acetyl-CoA => Malonyl-CoA. ATP + Acetyl-CoA + HCO3- <=> ADP + Orthophosphate + Malonyl-CoA (R00742, EC 6.4.1.2). Catalysed by acetyl-CoA/propionyl-CoA/long-chain acyl-CoA carboxylase, biotin carboxylase, biotin carboxyl carrier protein: CGQ24_04050, CGQ24_14995.
  Acetyl-CoA => alpha-Isopropylmalate. alpha-Isopropylmalate + CoA <=> Acetyl-CoA + 3-Methyl-2-oxobutanoic acid + H2O (R01213, EC 2.3.3.13). Catalysed by 2-isopropylmalate synthase: leuA (CGQ24_10015).
  (R)-Lactate => Pyruvate. (R)-Lactate + Acceptor <=> Pyruvate + Reduced acceptor (R00297, EC 1.1.99.6). Catalysed by D-lactate dehydrogenase: CGQ24_01730.
  Phosphoenolpyruvate => Pyruvate. Nucleoside triphosphate + Pyruvate <=> NDP + Phosphoenolpyruvate (R02320, EC 2.7.1.40). Catalysed by pyruvate kinase: pyk.
  Oxaloacetate <=> Phosphoenolpyruvate. GTP + Oxaloacetate <=> GDP + Phosphoenolpyruvate + CO2 (R00431, EC 4.1.1.32). Catalysed by phosphoenolpyruvate carboxykinase (GTP): CGQ24_17110.
  Oxaloacetate <=> Phosphoenolpyruvate. ITP + Oxaloacetate <=> IDP + Phosphoenolpyruvate + CO2 (R00726, EC 4.1.1.32). Catalysed by phosphoenolpyruvate carboxykinase (GTP): CGQ24_17110.
  (S)-Malate <=> Fumarate. (S)-Malate <=> Fumarate + H2O (R01082, EC 4.2.1.2). Catalysed by fumarate hydratase, class I: CGQ24_05265; fumarate hydratase, class II: aspA (CGQ24_15315).
  (S)-Malate <=> Oxaloacetate. (S)-Malate + FAD <=> Oxaloacetate + FADH2 (R01257, EC 1.1.5.4). Catalysed by malate dehydrogenase (quinone): CGQ24_12070.
  Ethanol <=> Acetaldehyde. Ethanol + NADP+ <=> Acetaldehyde + NADPH + H+ (R00746, EC 1.1.1.2). Catalysed by alcohol dehydrogenase (NADP+): CGQ24_00635.
  Acetaldehyde <=> Acetyl-CoA. Acetaldehyde + CoA + NAD+ <=> Acetyl-CoA + NADH + H+ (R00228, EC 1.2.1.10). Catalysed by acetaldehyde dehydrogenase: CGQ24_03840.
  Acetaldehyde <=> Acetate. Acetaldehyde + NAD+ + H2O <=> Acetate + NADH + H+ (R00710, EC 1.2.1.3). Catalysed by aldehyde dehydrogenase (NAD+): CGQ24_00185, CGQ24_02300, CGQ24_09900.
  Acetaldehyde <=> Acetate. Acetaldehyde + NADP+ + H2O <=> Acetate + NADPH + H+ (R00711, EC 1.2.1.-). Catalysed by aldehyde dehydrogenase: CGQ24_01265.
  Ethanol <=> Acetaldehyde. Ethanol + NAD+ <=> Acetaldehyde + NADH + H+ (R00754, EC 1.1.1.1). Catalysed by alcohol dehydrogenase, propanol-preferring: CGQ24_01270, CGQ24_01640, CGQ24_09895.

Other genes on the map
  CGQ24_01185: alpha-hydroxy-acid oxidizing enzyme [K29125; EC 1.1.5.15]
  CGQ24_04015: hypothetical protein [K29125; EC 1.1.5.15]

This pathway is Pyruvate metabolism - Arthrobacter sp. 7749.
KEGG pathway artq00620
Class: Metabolism > Carbohydrate metabolism

Modules complete in this genome
  Pyruvate oxidation, pyruvate => acetyl-CoA (M00307)
